A KEGG organism pathway
Organism: Arcobacter ellisii (Prokaryotes > Bacteria > Campylobacterota > Arcobacter) (part 3 of 6)
The steps and any description are KEGG's general ones. This genome's genes are matched to them by orthology.

## Reaction sequence 40 (genes listed for only part of it)
7. 7,8-Dihydroneopterin <=> 6-(Hydroxymethyl)-7,8-dihydropterin. 7,8-Dihydroneopterin <=> Glycolaldehyde + 6-(Hydroxymethyl)-7,8-dihydropterin (R03504, EC 4.1.2.25). Catalysed by 7,8-dihydroneopterin aldolase/epimerase/oxygenase: folB (AELL_2559).
8. 6-(Hydroxymethyl)-7,8-dihydropterin <=> 6-Hydroxymethyl-7,8-dihydropterin diphosphate. ATP + 6-(Hydroxymethyl)-7,8-dihydropterin <=> AMP + 6-Hydroxymethyl-7,8-dihydropterin diphosphate (R03503, EC 2.7.6.3). Catalysed by 2-amino-4-hydroxy-6-hydroxymethyldihydropteridine diphosphokinase: folK (AELL_0639).
9. From the product of step 7: 6-(Hydroxymethyl)-7,8-dihydropterin <=> Dihydropteroate. 6-(Hydroxymethyl)-7,8-dihydropterin + 4-Aminobenzoate <=> Dihydropteroate + H2O (R03066, EC 2.5.1.15). Catalysed by dihydropteroate synthase: folP (AELL_1477).
10. From the product of step 8: 6-Hydroxymethyl-7,8-dihydropterin diphosphate <=> Dihydropteroate. 6-Hydroxymethyl-7,8-dihydropterin diphosphate + 4-Aminobenzoate <=> Diphosphate + Dihydropteroate (R03067, EC 2.5.1.15). Catalysed by dihydropteroate synthase: folP.
11. Dihydropteroate <=> Dihydrofolate. ATP + Dihydropteroate + L-Glutamate <=> ADP + Orthophosphate + Dihydrofolate (R02237, EC 6.3.2.12, 6.3.2.17). Catalysed by dihydrofolate synthase / folylpolyglutamate synthase: folC (AELL_0540).
12. Dihydrofolate <=> Tetrahydrofolate. Reaction R00936 or R00939. No gene is listed for this step.

## Reaction sequence 41 (genes listed for only part of it)
1. UDP-N-acetyl-alpha-D-glucosamine <=> UDP-3-O-(3-hydroxytetradecanoyl)-N-acetylglucosamine. (3R)-3-Hydroxytetradecanoyl-[acyl-carrier protein] + UDP-N-acetyl-alpha-D-glucosamine <=> Acyl-carrier protein + UDP-3-O-(3-hydroxytetradecanoyl)-N-acetylglucosamine (R04567, EC 2.3.1.129). Catalysed by UDP-N-acetylglucosamine acyltransferase: lpxA (AELL_2728).
2. UDP-3-O-(3-hydroxytetradecanoyl)-N-acetylglucosamine <=> UDP-3-O-(3-hydroxytetradecanoyl)-D-glucosamine. UDP-3-O-(3-hydroxytetradecanoyl)-N-acetylglucosamine + H2O <=> UDP-3-O-(3-hydroxytetradecanoyl)-D-glucosamine + Acetate (R04587, EC 3.5.1.108). Catalysed by UDP-3-O-[3-hydroxymyristoyl] N-acetylglucosamine deacetylase: lpxC (AELL_2553).
3. UDP-3-O-(3-hydroxytetradecanoyl)-D-glucosamine <=> UDP-2,3-bis(3-hydroxytetradecanoyl)glucosamine. UDP-3-O-(3-hydroxytetradecanoyl)-D-glucosamine + (3R)-3-Hydroxytetradecanoyl-[acyl-carrier protein] <=> UDP-2,3-bis(3-hydroxytetradecanoyl)glucosamine + Acyl-carrier protein (R04550, EC 2.3.1.191). Catalysed by UDP-3-O-[3-hydroxymyristoyl] glucosamine N-acyltransferase: lpxD (AELL_1409).
4. UDP-2,3-bis(3-hydroxytetradecanoyl)glucosamine <=> Lipid X. UDP-2,3-bis(3-hydroxytetradecanoyl)glucosamine + H2O <=> UMP + Lipid X (R04549, EC 3.6.1.54). Catalysed by UDP-2,3-diacylglucosamine hydrolase: lpxH (AELL_0808).
5. UDP-2,3-bis(3-hydroxytetradecanoyl)glucosamine + Lipid X <=> Lipid A disaccharide. UDP-2,3-bis(3-hydroxytetradecanoyl)glucosamine + Lipid X <=> UDP + Lipid A disaccharide (R04606, EC 2.4.1.182). Catalysed by lipid-A-disaccharide synthase: lpxB (AELL_2726).
6. Lipid A disaccharide <=> 2,3,2'3'-Tetrakis(3-hydroxytetradecanoyl)-D-glucosaminyl-1,6-beta-D-glucosamine 1,4'-bisphosphate. ATP + Lipid A disaccharide <=> ADP + 2,3,2'3'-Tetrakis(3-hydroxytetradecanoyl)-D-glucosaminyl-1,6-beta-D-glucosamine 1,4'-bisphosphate (R04657, EC 2.7.1.130). Catalysed by tetraacyldisaccharide 4'-kinase: lpxK (AELL_1538).
7. 2,3,2'3'-Tetrakis(3-hydroxytetradecanoyl)-D-glucosaminyl-1,6-beta-D-glucosamine 1,4'-bisphosphate <=> 3-Deoxy-D-manno-octulosonyl-lipid IV(A). 2,3,2'3'-Tetrakis(3-hydroxytetradecanoyl)-D-glucosaminyl-1,6-beta-D-glucosamine 1,4'-bisphosphate + CMP-3-deoxy-D-manno-octulosonate <=> 3-Deoxy-D-manno-octulosonyl-lipid IV(A) + CMP (R04658, EC 2.4.99.12). Catalysed by 3-deoxy-D-manno-octulosonic-acid transferase: kdtA (AELL_2390).
8. 3-Deoxy-D-manno-octulosonyl-lipid IV(A) <=> KDO2-lipid IVA. 3-Deoxy-D-manno-octulosonyl-lipid IV(A) + CMP-3-deoxy-D-manno-octulosonate <=> KDO2-lipid IVA + CMP (R05074, EC 2.4.99.13). Catalysed by 3-deoxy-D-manno-octulosonic-acid transferase: kdtA.
9. KDO2-lipid IVA <=> Lauroyl-KDO2-lipid IV(A). Dodecanoyl-[acyl-carrier protein] + KDO2-lipid IVA <=> Lauroyl-KDO2-lipid IV(A) + Acyl-carrier protein (R05146, EC 2.3.1.241). Catalysed by Kdo2-lipid IVA lauroyltransferase/acyltransferase: AELL_2207.
10. Lauroyl-KDO2-lipid IV(A) <=> KDO2-lipid A. Reaction R05075. No gene is listed for this step.

## Reaction sequence 42 (genes listed for only part of it)
1. Oxaloacetate + Acetyl-CoA <=> Citrate. Reaction R00351 (gltA, prpC), as in step 1 of reaction sequence 13.
2. Citrate <=> cis-Aconitate. Reaction R01325 (acnA, acnB), as in step 2 of reaction sequence 13.
3. cis-Aconitate <=> Isocitrate. Reaction R01900 (acnA, acnB), as in step 2 of reaction sequence 13.
4. Isocitrate <=> Oxalosuccinate. Reaction R01899 (icd), as in step 3 of reaction sequence 13.
5. Oxalosuccinate <=> 2-Oxoglutarate. Reaction R00268 (icd), as in step 3 of reaction sequence 13.
6. 2-Oxoglutarate <=> L-Glutamate. L-Glutamate + NADP+ + H2O <=> 2-Oxoglutarate + Ammonia + NADPH + H+ (R00248, EC 1.4.1.13, 1.4.1.4). Catalysed by glutamate dehydrogenase (NADP+): gdhA (AELL_0426); glutamate synthase (NADPH) large chain: gltB (AELL_2212); glutamate synthase (NADPH) small chain: AELL_0071, gltD (AELL_2211).
7. L-Glutamate <=> L-threo-3-Methylaspartate. L-threo-3-Methylaspartate <=> L-Glutamate (R00262, EC 5.4.99.1). Catalysed by methylaspartate mutase sigma subunit: gmuS (AELL_1274); methylaspartate mutase epsilon subunit: gmuE (AELL_1273).
8. L-threo-3-Methylaspartate <=> Mesaconate. Reaction R03696. No gene is listed for this step.
9. Mesaconate <=> 2-Methylfumaryl-CoA. Reaction R10904. No gene is listed for this step.
10. 2-Methylfumaryl-CoA <=> L-erythro-3-Methylmalyl-CoA. L-erythro-3-Methylmalyl-CoA <=> 2-Methylfumaryl-CoA + H2O (R05076, EC 4.2.1.148). Catalysed by 2-methylfumaryl-CoA hydratase: AELL_2338.
11. L-erythro-3-Methylmalyl-CoA <=> Glyoxylate. Reaction R00934. No gene is listed for this step.
12. Glyoxylate + Acetyl-CoA <=> L-Malyl-CoA. Reaction R00473. No gene is listed for this step.
13. L-Malyl-CoA <=> (S)-Malate. Reaction R10612. No gene is listed for this step.
14. (S)-Malate <=> Oxaloacetate. Reaction R00342 (mdh), as in step 10 of reaction sequence 38.

## Reaction sequence 43 (genes listed for only part of it)
1. Malonyl-[acyl-carrier protein] <=> Malonyl-[acp] methyl ester. S-Adenosyl-L-methionine + Malonyl-[acyl-carrier protein] <=> S-Adenosyl-L-homocysteine + Malonyl-[acp] methyl ester (R09543, EC 2.1.1.197). Catalysed by malonyl-CoA O-methyltransferase: AELL_2770.
2. Malonyl-[acp] methyl ester <=> 3-Ketoglutaryl-[acp] methyl ester. Malonyl-[acp] methyl ester + Malonyl-[acyl-carrier protein] <=> 3-Ketoglutaryl-[acp] methyl ester + CO2 + Acyl-carrier protein (R10115, EC 2.3.1.179). Catalysed by 3-oxoacyl-[acyl-carrier-protein] synthase II: fabF.
3. 3-Ketoglutaryl-[acp] methyl ester <=> 3-Hydroxyglutaryl-[acp] methyl ester. 3-Ketoglutaryl-[acp] methyl ester + NADPH + H+ <=> 3-Hydroxyglutaryl-[acp] methyl ester + NADP+ (R10116, EC 1.1.1.100). Catalysed by 3-oxoacyl-[acyl-carrier protein] reductase: AELL_2128, fabG.
4. 3-Hydroxyglutaryl-[acp] methyl ester <=> Enoylglutaryl-[acp] methyl ester. 3-Hydroxyglutaryl-[acp] methyl ester <=> Enoylglutaryl-[acp] methyl ester + H2O (R10117, EC 4.2.1.59). Catalysed by 3-hydroxyacyl-[acyl-carrier-protein] dehydratase: fabZ.
5. Enoylglutaryl-[acp] methyl ester <=> Glutaryl-[acp] methyl ester. Enoylglutaryl-[acp] methyl ester + NADPH + H+ <=> Glutaryl-[acp] methyl ester + NADP+ (R10118, EC 1.3.1.10). Catalysed by enoyl-[acyl-carrier protein] reductase I: fabI.
6. Glutaryl-[acp] methyl ester <=> 3-Ketopimeloyl-[acp] methyl ester. Glutaryl-[acp] methyl ester + Malonyl-[acyl-carrier protein] <=> 3-Ketopimeloyl-[acp] methyl ester + CO2 + Acyl-carrier protein (R10119, EC 2.3.1.179). Catalysed by 3-oxoacyl-[acyl-carrier-protein] synthase II: fabF.
7. 3-Ketopimeloyl-[acp] methyl ester <=> 3-Hydroxypimeloyl-[acp] methyl ester. 3-Ketopimeloyl-[acp] methyl ester + NADPH + H+ <=> 3-Hydroxypimeloyl-[acp] methyl ester + NADP+ (R10120, EC 1.1.1.100). Catalysed by 3-oxoacyl-[acyl-carrier protein] reductase: AELL_2128, fabG.
8. 3-Hydroxypimeloyl-[acp] methyl ester <=> Enoylpimeloyl-[acp] methyl ester. 3-Hydroxypimeloyl-[acp] methyl ester <=> Enoylpimeloyl-[acp] methyl ester + H2O (R10121, EC 4.2.1.59). Catalysed by 3-hydroxyacyl-[acyl-carrier-protein] dehydratase: fabZ.
9. Enoylpimeloyl-[acp] methyl ester <=> Pimeloyl-[acyl-carrier protein] methyl ester. Enoylpimeloyl-[acp] methyl ester + NADPH + H+ <=> Pimeloyl-[acyl-carrier protein] methyl ester + NADP+ (R10122, EC 1.3.1.10). Catalysed by enoyl-[acyl-carrier protein] reductase I: fabI.
10. Pimeloyl-[acyl-carrier protein] methyl ester <=> Pimeloyl-[acyl-carrier protein]. Reaction R09725. No gene is listed for this step.

## Reaction sequence 44
1. Oxaloacetate + Propanoyl-CoA <=> 2-Methylcitrate. 2-Methylcitrate + CoA <=> Propanoyl-CoA + Oxaloacetate + H2O (R00931, EC 2.3.3.5). Catalysed by 2-methylcitrate synthase: prpC.
2. 2-Methylcitrate <=> 2-Methyl-trans-aconitate. 2-Methylcitrate <=> 2-Methyl-trans-aconitate + H2O (R11263, EC 4.2.1.117). Catalysed by 2-methylcitrate dehydratase (2-methyl-trans-aconitate forming): acnD (AELL_0434).
3. 2-Methyl-trans-aconitate <=> (Z)-But-2-ene-1,2,3-tricarboxylate (R11264, EC 5.3.3.-). Catalysed by 2-methylaconitate isomerase: prpF (AELL_0433).
4. (Z)-But-2-ene-1,2,3-tricarboxylate <=> (2S,3R)-3-Hydroxybutane-1,2,3-tricarboxylate. (2S,3R)-3-Hydroxybutane-1,2,3-tricarboxylate <=> (Z)-But-2-ene-1,2,3-tricarboxylate + H2O (R04425, EC 4.2.1.99). Catalysed by aconitate hydratase 2 / 2-methylisocitrate dehydratase: acnB; aconitate hydratase A / 2-methylisocitrate dehydratase: acnA.
5. (2S,3R)-3-Hydroxybutane-1,2,3-tricarboxylate <=> Succinate. (2S,3R)-3-Hydroxybutane-1,2,3-tricarboxylate <=> Pyruvate + Succinate (R00409, EC 4.1.3.30). Catalysed by methylisocitrate lyase: prpB (AELL_0436).
6. Succinate <=> Fumarate. Reaction R02164 (frdA, frdB, frdC), as in step 8 of reaction sequence 38.
7. Fumarate <=> (S)-Malate. Reaction R01082 (fumA), as in step 9 of reaction sequence 38.
8. (S)-Malate <=> Oxaloacetate. Reaction R00342 (mdh), as in step 10 of reaction sequence 38. Alternatively: Reaction R00361 (mqo), as in step 10 of reaction sequence 38.

## Reaction sequence 45 (genes listed for only part of it)
1. GTP <=> 2,5-Diamino-6-(5-phospho-D-ribosylamino)pyrimidin-4(3H)-one. GTP + 4 H2O <=> Formate + 2,5-Diamino-6-(5-phospho-D-ribosylamino)pyrimidin-4(3H)-one + 2 Orthophosphate (R00425, EC 3.5.4.25). Catalysed by GTP cyclohydrolase II: ribA1 (AELL_0181), ribA2 (AELL_1528); 3,4-dihydroxy 2-butanone 4-phosphate synthase / GTP cyclohydrolase II: ribAB (AELL_1498).
2. 2,5-Diamino-6-(5-phospho-D-ribosylamino)pyrimidin-4(3H)-one <=> 5-Amino-6-(5'-phosphoribosylamino)uracil. 2,5-Diamino-6-(5-phospho-D-ribosylamino)pyrimidin-4(3H)-one + H2O <=> 5-Amino-6-(5'-phosphoribosylamino)uracil + Ammonia (R03459, EC 3.5.4.26). Catalysed by diaminohydroxyphosphoribosylaminopyrimidine deaminase / 5-amino-6-(5-phosphoribosylamino)uracil reductase: ribD (AELL_2546).
3. 5-Amino-6-(5'-phosphoribosylamino)uracil <=> 5-Amino-6-(5'-phospho-D-ribitylamino)uracil. 5-Amino-6-(5'-phospho-D-ribitylamino)uracil + NADP+ <=> 5-Amino-6-(5'-phosphoribosylamino)uracil + NADPH + H+ (R03458, EC 1.1.1.193). Catalysed by diaminohydroxyphosphoribosylaminopyrimidine deaminase / 5-amino-6-(5-phosphoribosylamino)uracil reductase: ribD.
4. 5-Amino-6-(5'-phospho-D-ribitylamino)uracil <=> 5-Amino-6-(1-D-ribitylamino)uracil. Reaction R07280. No gene is listed for this step.
5. New starting compound: D-Ribulose 5-phosphate <=> L-3,4-Dihydroxybutan-2-one 4-phosphate. D-Ribulose 5-phosphate <=> L-3,4-Dihydroxybutan-2-one 4-phosphate + Formate (R07281, EC 4.1.99.12). Catalysed by 3,4-dihydroxy 2-butanone 4-phosphate synthase / GTP cyclohydrolase II: ribAB.
6. 5-Amino-6-(1-D-ribitylamino)uracil + L-3,4-Dihydroxybutan-2-one 4-phosphate <=> 6,7-Dimethyl-8-(D-ribityl)lumazine. 5-Amino-6-(1-D-ribitylamino)uracil + L-3,4-Dihydroxybutan-2-one 4-phosphate <=> 6,7-Dimethyl-8-(D-ribityl)lumazine + 2 H2O + Orthophosphate (R04457, EC 2.5.1.78). Catalysed by 6,7-dimethyl-8-ribityllumazine synthase: ribH (AELL_2308).
7. 6,7-Dimethyl-8-(D-ribityl)lumazine <=> Riboflavin. 2 6,7-Dimethyl-8-(D-ribityl)lumazine <=> Riboflavin + 5-Amino-6-(1-D-ribitylamino)uracil (R00066, EC 2.5.1.9). Catalysed by riboflavin synthase: ribE (AELL_2732).
8. Riboflavin <=> FMN. ATP + Riboflavin <=> ADP + FMN (R00549, EC 2.7.1.26). Catalysed by riboflavin kinase / FMN adenylyltransferase: ribF (AELL_2320).
9. FMN <=> FAD. ATP + FMN <=> Diphosphate + FAD (R00161, EC 2.7.7.2). Catalysed by riboflavin kinase / FMN adenylyltransferase: ribF.

## Reaction sequence 46 (genes listed for only part of it)
1. alpha-D-Glucose <=> alpha-D-Glucose 6-phosphate. Reaction R01786 or R02189 or R09085. No gene is listed for this step.
2. alpha-D-Glucose 6-phosphate <=> D-Fructose 6-phosphate (R13199, EC 5.3.1.9). Catalysed by glucose-6-phosphate isomerase: pgi (AELL_0973).
3. D-Fructose 6-phosphate <=> D-Fructose 1,6-bisphosphate. Reaction R00756 or R05805. No gene is listed for this step.
4. D-Fructose 1,6-bisphosphate <=> Glycerone phosphate + D-Glyceraldehyde 3-phosphate. Reaction R01068 (fbaA), as in step 7 of reaction sequence 10.
5. Glycerone phosphate <=> D-Glyceraldehyde 3-phosphate. Reaction R01015 (tpiA), as in step 6 of reaction sequence 10.
6. D-Glyceraldehyde 3-phosphate <=> 3-Phospho-D-glyceroyl phosphate. Reaction R01061 (AELL_0157, gapA), as in step 5 of reaction sequence 10.
7. 3-Phospho-D-glyceroyl phosphate <=> 3-Phospho-D-glycerate. Reaction R01512 (pgk), as in step 4 of reaction sequence 10.
8. 3-Phospho-D-glycerate <=> 2-Phospho-D-glycerate. Reaction R01518 (pgm), as in step 3 of reaction sequence 10.
9. 2-Phospho-D-glycerate <=> Phosphoenolpyruvate. Reaction R00658 (eno), as in step 2 of reaction sequence 10.
10. Phosphoenolpyruvate <=> Pyruvate. ATP + Pyruvate <=> ADP + Phosphoenolpyruvate (R00200, EC 2.7.1.40). Catalysed by pyruvate kinase: pykF (AELL_0406).

## Reaction sequence 47 (genes listed for only part of it)
1. D-Glyceraldehyde 3-phosphate + Pyruvate <=> 1-Deoxy-D-xylulose 5-phosphate. Pyruvate + D-Glyceraldehyde 3-phosphate <=> 1-Deoxy-D-xylulose 5-phosphate + CO2 (R05636, EC 2.2.1.7). Catalysed by 1-deoxy-D-xylulose-5-phosphate synthase: dxs (AELL_2592).
2. 1-Deoxy-D-xylulose 5-phosphate <=> 2-C-Methyl-D-erythritol 4-phosphate. 2-C-Methyl-D-erythritol 4-phosphate + NADP+ <=> 1-Deoxy-D-xylulose 5-phosphate + NADPH + H+ (R05688, EC 1.1.1.267). Catalysed by 1-deoxy-D-xylulose-5-phosphate reductoisomerase: dxr (AELL_0244).
3. 2-C-Methyl-D-erythritol 4-phosphate <=> 4-(Cytidine 5'-diphospho)-2-C-methyl-D-erythritol. 2-C-Methyl-D-erythritol 4-phosphate + CTP <=> 4-(Cytidine 5'-diphospho)-2-C-methyl-D-erythritol + Diphosphate (R05633, EC 2.7.7.60). Catalysed by 2-C-methyl-D-erythritol 4-phosphate cytidylyltransferase / 2-C-methyl-D-erythritol 2,4-cyclodiphosphate synthase: ispDF (AELL_0170).
4. 4-(Cytidine 5'-diphospho)-2-C-methyl-D-erythritol <=> 2-Phospho-4-(cytidine 5'-diphospho)-2-C-methyl-D-erythritol. 4-(Cytidine 5'-diphospho)-2-C-methyl-D-erythritol + ATP <=> 2-Phospho-4-(cytidine 5'-diphospho)-2-C-methyl-D-erythritol + ADP (R05634, EC 2.7.1.148). Catalysed by 4-diphosphocytidyl-2-C-methyl-D-erythritol kinase: ispE (AELL_2572).
5. 2-Phospho-4-(cytidine 5'-diphospho)-2-C-methyl-D-erythritol <=> 2-C-Methyl-D-erythritol 2,4-cyclodiphosphate. 2-Phospho-4-(cytidine 5'-diphospho)-2-C-methyl-D-erythritol <=> 2-C-Methyl-D-erythritol 2,4-cyclodiphosphate + CMP (R05637, EC 4.6.1.12). Catalysed by 2-C-methyl-D-erythritol 4-phosphate cytidylyltransferase / 2-C-methyl-D-erythritol 2,4-cyclodiphosphate synthase: ispDF.
6. 2-C-Methyl-D-erythritol 2,4-cyclodiphosphate <=> 1-Hydroxy-2-methyl-2-butenyl 4-diphosphate. 2-C-Methyl-D-erythritol 2,4-cyclodiphosphate + 2 Reduced ferredoxin <=> 1-Hydroxy-2-methyl-2-butenyl 4-diphosphate + H2O + 2 Oxidized ferredoxin (R08689, EC 1.17.7.1). Catalysed by (E)-4-hydroxy-3-methylbut-2-enyl-diphosphate synthase: ispG (AELL_0838). Alternatively: 1-Hydroxy-2-methyl-2-butenyl 4-diphosphate + H2O + Oxidized flavodoxin <=> 2-C-Methyl-D-erythritol 2,4-cyclodiphosphate + Reduced flavodoxin (R10859, EC 1.17.7.3). Catalysed by (E)-4-hydroxy-3-methylbut-2-enyl-diphosphate synthase: ispG.
7. 1-Hydroxy-2-methyl-2-butenyl 4-diphosphate <=> Isopentenyl diphosphate. 1-Hydroxy-2-methyl-2-butenyl 4-diphosphate + 2 Reduced ferredoxin + 2 H+ <=> Isopentenyl diphosphate + 2 Oxidized ferredoxin + H2O (R05884, EC 1.17.7.4). Catalysed by 4-hydroxy-3-methylbut-2-en-1-yl diphosphate reductase: ispH (AELL_2542).
8. Isopentenyl diphosphate <=> Dimethylallyl diphosphate. Reaction R01123. No gene is listed for this step.

## Reaction sequence 48 (genes listed for only part of it)
1. Cob(II)yrinate a,c diamide <=> Adenosyl cobyrinate a,c diamide. Reaction R12184. No gene is listed for this step.
2. Adenosyl cobyrinate a,c diamide <=> Adenosyl cobyrinate hexaamide. Adenosyl cobyrinate a,c diamide + 4 L-Glutamine + 4 ATP + 4 H2O <=> Adenosyl cobyrinate hexaamide + 4 L-Glutamate + 4 Orthophosphate + 4 ADP (R05225, EC 6.3.5.10). Catalysed by adenosylcobyric acid synthase: cbiP (AELL_2631).
3. Adenosyl cobyrinate hexaamide <=> Adenosyl cobinamide. ATP + Adenosyl cobyrinate hexaamide + (R)-1-Aminopropan-2-ol <=> ADP + Orthophosphate + Adenosyl cobinamide (R07302, EC 6.3.1.10). Catalysed by adenosylcobinamide-phosphate synthase: cbiB (AELL_2629).
4. Adenosyl cobinamide <=> Adenosyl cobinamide phosphate. Adenosyl cobinamide + ATP <=> Adenosyl cobinamide phosphate + ADP (R05221, EC 2.7.1.156). Catalysed by adenosylcobinamide kinase / adenosylcobinamide-phosphate guanylyltransferase: cobU (AELL_2638). Alternatively: Adenosyl cobinamide + GTP <=> Adenosyl cobinamide phosphate + GDP (R06558, EC 2.7.1.156). Catalysed by adenosylcobinamide kinase / adenosylcobinamide-phosphate guanylyltransferase: cobU.
- Alternative to steps 3-4: Adenosyl cobyrinate hexaamide <=> Adenosyl cobinamide phosphate. Adenosyl cobyrinate hexaamide + D-1-Aminopropan-2-ol O-phosphate + ATP <=> Adenosyl cobinamide phosphate + ADP + Orthophosphate (R06529, EC 6.3.1.10). Catalysed by adenosylcobinamide-phosphate synthase: cbiB.
5. Adenosyl cobinamide phosphate <=> Adenosine-GDP-cobinamide. Adenosyl cobinamide phosphate + GTP <=> Adenosine-GDP-cobinamide + Diphosphate (R05222, EC 2.7.7.62). Catalysed by adenosylcobinamide kinase / adenosylcobinamide-phosphate guanylyltransferase: cobU.
6. New starting compound: Dimethylbenzimidazole <=> N1-(5-Phospho-alpha-D-ribosyl)-5,6-dimethylbenzimidazole. Reaction R04148. No gene is listed for this step.
7. N1-(5-Phospho-alpha-D-ribosyl)-5,6-dimethylbenzimidazole <=> alpha-Ribazole. Reaction R04594. No gene is listed for this step.
8. Adenosine-GDP-cobinamide + alpha-Ribazole <=> Cobamide coenzyme. Cobamide coenzyme + GMP <=> Adenosine-GDP-cobinamide + alpha-Ribazole (R05223, EC 2.7.8.26). Catalysed by adenosylcobinamide-GDP ribazoletransferase: cobS (AELL_2637).

## Reaction sequence 49
1. L-Glutamine <=> Carbamoyl phosphate. 2 ATP + L-Glutamine + HCO3- + H2O <=> 2 ADP + Orthophosphate + L-Glutamate + Carbamoyl phosphate (R00575, EC 6.3.5.5). Catalysed by carbamoyl-phosphate synthase large subunit: carB (AELL_1161); carbamoyl-phosphate synthase small subunit: carA (AELL_0167).
2. Carbamoyl phosphate <=> N-Carbamoyl-L-aspartate. Carbamoyl phosphate + L-Aspartate <=> Orthophosphate + N-Carbamoyl-L-aspartate (R01397, EC 2.1.3.2). Catalysed by aspartate carbamoyltransferase catalytic subunit: pyrB (AELL_0410).
3. N-Carbamoyl-L-aspartate <=> (S)-Dihydroorotate. (S)-Dihydroorotate + H2O <=> N-Carbamoyl-L-aspartate (R01993, EC 3.5.2.3). Catalysed by dihydroorotase: pyrC (AELL_0347).
4. (S)-Dihydroorotate <=> Orotate. (S)-Dihydroorotate + Quinone <=> Orotate + Hydroquinone (R01868, EC 1.3.5.2). Catalysed by dihydroorotate dehydrogenase: pyrD (AELL_1019).
5. Orotate + 5-Phospho-alpha-D-ribose 1-diphosphate <=> Orotidine 5'-phosphate. Orotidine 5'-phosphate + Diphosphate <=> Orotate + 5-Phospho-alpha-D-ribose 1-diphosphate (R01870, EC 2.4.2.10). Catalysed by orotate phosphoribosyltransferase: pyrE (AELL_2774).
6. Orotidine 5'-phosphate <=> UMP. Orotidine 5'-phosphate <=> UMP + CO2 (R00965, EC 4.1.1.23). Catalysed by orotidine-5'-phosphate decarboxylase: pyrF (AELL_2306).

## Reaction sequence 50 (genes listed for only part of it)
1. Sulfur-carrier protein <=> Adenylyl-[sulfur-carrier protein]. Reaction R07459. No gene is listed for this step.
2. Adenylyl-[sulfur-carrier protein] <=> Thiocarboxy-[sulfur-carrier protein]. [Enzyme]-S-sulfanylcysteine + Adenylyl-[sulfur-carrier protein] + Reduced acceptor <=> AMP + Thiocarboxy-[sulfur-carrier protein] + [Enzyme]-cysteine + Acceptor (R07461, EC 2.8.1.4). Catalysed by tRNA uracil 4-sulfurtransferase: thiI (AELL_1790).
3. New starting compound: L-Tyrosine <=> Iminoglycine. Reaction R10246. No gene is listed for this step.
4. 1-Deoxy-D-xylulose 5-phosphate + Iminoglycine + Thiocarboxy-[sulfur-carrier protein] <=> 2-[(2R,5Z)-2-Carboxy-4-methylthiazol-5(2H)-ylidene]ethyl phosphate. 1-Deoxy-D-xylulose 5-phosphate + Iminoglycine + Thiocarboxy-[sulfur-carrier protein] <=> 2-[(2R,5Z)-2-Carboxy-4-methylthiazol-5(2H)-ylidene]ethyl phosphate + Sulfur-carrier protein + 2 H2O (R10247, EC 2.8.1.10). Catalysed by thiazole synthase: thiG (AELL_0252).
5. 2-[(2R,5Z)-2-Carboxy-4-methylthiazol-5(2H)-ylidene]ethyl phosphate <=> 2-(2-Carboxy-4-methylthiazol-5-yl)ethyl phosphate. Reaction R09977. No gene is listed for this step.
6. New starting compound: Aminoimidazole ribotide <=> 4-Amino-2-methyl-5-(phosphooxymethyl)pyrimidine. Aminoimidazole ribotide + S-Adenosyl-L-methionine <=> 4-Amino-2-methyl-5-(phosphooxymethyl)pyrimidine + 5'-Deoxyadenosine + L-Methionine + Formate + CO (R03472, EC 4.1.99.17). Catalysed by phosphomethylpyrimidine synthase: thiC (AELL_0173).
7. 4-Amino-2-methyl-5-(phosphooxymethyl)pyrimidine <=> 4-Amino-5-hydroxymethyl-2-methylpyrimidine diphosphate. Reaction R04509. No gene is listed for this step.
8. 4-Amino-5-hydroxymethyl-2-methylpyrimidine diphosphate + 2-(2-Carboxy-4-methylthiazol-5-yl)ethyl phosphate <=> Thiamin monophosphate. 4-Amino-5-hydroxymethyl-2-methylpyrimidine diphosphate + 2-(2-Carboxy-4-methylthiazol-5-yl)ethyl phosphate <=> Thiamin monophosphate + Diphosphate + CO2 (R10712, EC 2.5.1.3). Catalysed by thiamine-phosphate pyrophosphorylase: thiE (AELL_0604), AELL_2520.
9. Thiamin monophosphate <=> Thiamin diphosphate. ATP + Thiamin monophosphate <=> ADP + Thiamin diphosphate (R00617, EC 2.7.4.16). Catalysed by thiamine-monophosphate kinase: thiL (AELL_0888).

## Reaction sequence 51 (genes listed for only part of it)
1. UDP <=> dUDP. Reaction R02018 (nrdA, nrdB), as in step 7 of reaction sequence 9.
2. dUDP <=> dUTP. Reaction R02331 (ndk), as in step 8 of reaction sequence 9.
3. dUTP <=> dUMP. Reaction R02100. No gene is listed for this step.
4. dUMP <=> dTMP. 5,10-Methylenetetrahydrofolate + dUMP + NADPH + H+ <=> Tetrahydrofolate + dTMP + NADP+ (R06613, EC 2.1.1.148). Catalysed by thymidylate synthase (FAD): thy (AELL_2848).
5. dTMP <=> dTDP. ATP + dTMP <=> ADP + dTDP (R02094, EC 2.7.4.9). Catalysed by dTMP kinase: tmk (AELL_1110).
6. dTDP <=> dTTP. ATP + dTDP <=> ADP + dTTP (R02093, EC 2.7.4.6). Catalysed by nucleoside-diphosphate kinase: ndk.

## Reaction sequence 52 (genes listed for only part of it)
1. L-Valine <=> 3-Methyl-2-oxobutanoic acid. Reaction R01214 (ilvE), as in step 5 of reaction sequence 4.
2. 3-Methyl-2-oxobutanoic acid <=> 2-Dehydropantoate. 5,10-Methylenetetrahydrofolate + 3-Methyl-2-oxobutanoic acid + H2O <=> Tetrahydrofolate + 2-Dehydropantoate (R01226, EC 2.1.2.11). Catalysed by 3-methyl-2-oxobutanoate hydroxymethyltransferase: panB (AELL_2170).
3. 2-Dehydropantoate <=> (R)-Pantoate. Reaction R02472. No gene is listed for this step.
4. New starting compound: L-Aspartate <=> beta-Alanine. L-Aspartate <=> beta-Alanine + CO2 (R00489, EC 4.1.1.11). Catalysed by aspartate 1-decarboxylase: panD (AELL_0570).
5. (R)-Pantoate + beta-Alanine <=> Pantothenate. ATP + (R)-Pantoate + beta-Alanine <=> AMP + Diphosphate + Pantothenate (R02473, EC 6.3.2.1). Catalysed by pantoate--beta-alanine ligase: panC (AELL_0363).

## Reaction sequence 53 (genes listed for only part of it)
1. D-Erythrose 4-phosphate <=> 4-Phospho-D-erythronate. Reaction R01825. No gene is listed for this step.
2. 4-Phospho-D-erythronate <=> 2-Oxo-3-hydroxy-4-phosphobutanoate. Reaction R04210. No gene is listed for this step.
3. 2-Oxo-3-hydroxy-4-phosphobutanoate <=> O-Phospho-4-hydroxy-L-threonine. Reaction R05085. No gene is listed for this step.
4. O-Phospho-4-hydroxy-L-threonine <=> 2-Amino-3-oxo-4-phosphonooxybutyrate. O-Phospho-4-hydroxy-L-threonine + NAD+ <=> 2-Amino-3-oxo-4-phosphonooxybutyrate + NADH + H+ (R05681, EC 1.1.1.262). Catalysed by 4-hydroxythreonine-4-phosphate dehydrogenase: pdxA (AELL_0830).
5. 2-Amino-3-oxo-4-phosphonooxybutyrate <=> 3-Amino-2-oxopropyl phosphate. 2-Amino-3-oxo-4-phosphonooxybutyrate <=> 3-Amino-2-oxopropyl phosphate + CO2 (R07406, EC 1.1.1.262). Catalysed by 4-hydroxythreonine-4-phosphate dehydrogenase: pdxA.
6. 3-Amino-2-oxopropyl phosphate <=> Pyridoxine phosphate. 3-Amino-2-oxopropyl phosphate + 1-Deoxy-D-xylulose 5-phosphate <=> Pyridoxine phosphate + Orthophosphate + 2 H2O (R05838, EC 2.6.99.2). Catalysed by pyridoxine 5-phosphate synthase: pdxJ (AELL_0831).
7. Pyridoxine phosphate <=> Pyridoxal phosphate. Pyridoxine phosphate + Oxygen <=> Hydrogen peroxide + Pyridoxal phosphate (R00278, EC 1.4.3.5). Catalysed by pyridoxamine 5'-phosphate oxidase: pdxH (AELL_1918).

## Reaction sequence 54 (genes listed for only part of it)
1. AMP <=> IMP. Reaction R00181. No gene is listed for this step.
2. IMP <=> Inosine. IMP + H2O <=> Inosine + Orthophosphate (R01126, EC 3.1.3.5). Catalysed by 5'-nucleotidase: AELL_2002; 5'/3'-nucleotidase: umpG (AELL_2758).
3. From the substrate of step 1: AMP <=> Adenosine. AMP + H2O <=> Adenosine + Orthophosphate (R00183, EC 3.1.3.5). Catalysed by 5'-nucleotidase: AELL_2002; 5'/3'-nucleotidase: umpG.
4. Adenosine <=> Inosine. Adenosine + H2O <=> Inosine + Ammonia (R01560, EC 3.5.4.4). Catalysed by purine-nucleoside/S-methyl-5'-thioadenosine phosphorylase / adenosine deaminase: AELL_1333.
5. Inosine <=> Hypoxanthine. Inosine + Orthophosphate <=> Hypoxanthine + alpha-D-Ribose 1-phosphate (R01863, EC 2.4.2.1). Catalysed by purine-nucleoside/S-methyl-5'-thioadenosine phosphorylase / adenosine deaminase: AELL_1333; purine/pyrimidine-nucleoside phosphorylase: AELL_0884, AELL_1738.
6. Hypoxanthine <=> Xanthine. Reaction R01768 or R01769. No gene is listed for this step.
7. Xanthine <=> Urate. Reaction R02103 or R02107. No gene is listed for this step.

## Reaction sequence 55 (genes listed for only part of it)
1. D-Fructose 6-phosphate <=> D-Mannose 6-phosphate. Reaction R00772. No gene is listed for this step.
2. D-Mannose 6-phosphate <=> D-Mannose 1-phosphate (R01818, EC 5.4.2.8). Catalysed by phosphomannomutase / phosphoglucomutase: AELL_0975, AELL_2156.
3. D-Mannose 1-phosphate <=> GDP-mannose. GTP + D-Mannose 1-phosphate <=> Diphosphate + GDP-mannose (R00885, EC 2.7.7.13). Catalysed by mannose-1-phosphate guanylyltransferase: AELL_2277.
4. GDP-mannose <=> GDP-4-dehydro-6-deoxy-D-mannose. Reaction R00888 (AELL_2275), as in step 1 of reaction sequence 37.
5. GDP-4-dehydro-6-deoxy-D-mannose <=> GDP-4-amino-4,6-dideoxy-alpha-D-mannose. GDP-4-amino-4,6-dideoxy-alpha-D-mannose + 2-Oxoglutarate <=> GDP-4-dehydro-6-deoxy-D-mannose + L-Glutamate (R10460, EC 2.6.1.102). Catalysed by perosamine synthetase: AELL_2685.

## Reaction sequence 56
1. Chorismate <=> Prephenate (R01715, EC 5.4.99.5). Catalysed by chorismate mutase / prephenate dehydratase: AELL_2417, pheA (AELL_2594).
2. Prephenate <=> 3-(4-Hydroxyphenyl)pyruvate. Prephenate + NAD+ <=> 3-(4-Hydroxyphenyl)pyruvate + CO2 + NADH + H+ (R01728, EC 1.3.1.12). Catalysed by prephenate dehydrogenase: tyrA (AELL_1478).
3. 3-(4-Hydroxyphenyl)pyruvate <=> L-Tyrosine. L-Tyrosine + 2-Oxoglutarate <=> 3-(4-Hydroxyphenyl)pyruvate + L-Glutamate (R00734, EC 2.6.1.1, 2.6.1.9). Catalysed by aspartate aminotransferase: aspB (AELL_1056); histidinol-phosphate aminotransferase: hisC.

## Reaction sequence 57
1. Dimethylallyl diphosphate + Isopentenyl diphosphate <=> Geranyl diphosphate. Dimethylallyl diphosphate + Isopentenyl diphosphate <=> Diphosphate + Geranyl diphosphate (R01658, EC 2.5.1.1). Catalysed by geranylgeranyl diphosphate synthase, type II: ispA (AELL_0572).
2. Geranyl diphosphate + Isopentenyl diphosphate <=> trans,trans-Farnesyl diphosphate. Geranyl diphosphate + Isopentenyl diphosphate <=> Diphosphate + trans,trans-Farnesyl diphosphate (R02003, EC 2.5.1.10). Catalysed by geranylgeranyl diphosphate synthase, type II: ispA.
3. trans,trans-Farnesyl diphosphate + Isopentenyl diphosphate <=> Geranylgeranyl diphosphate. trans,trans-Farnesyl diphosphate + Isopentenyl diphosphate <=> Diphosphate + Geranylgeranyl diphosphate (R02061, EC 2.5.1.29). Catalysed by geranylgeranyl diphosphate synthase, type II: ispA.

## Reaction sequence 58 (genes listed for only part of it)
1. L-Arginine <=> Agmatine. L-Arginine <=> Agmatine + CO2 (R00566, EC 4.1.1.19). Catalysed by arginine decarboxylase: speA (AELL_1108).
2. Agmatine <=> Putrescine. Agmatine + H2O <=> Putrescine + Urea (R01157, EC 3.5.3.11). Catalysed by agmatinase: speB (AELL_1957).
3. New starting compound: S-Adenosyl-L-methionine <=> S-Adenosylmethioninamine. Reaction R00178. No gene is listed for this step.
4. S-Adenosylmethioninamine + Putrescine <=> Spermidine. S-Adenosylmethioninamine + Putrescine <=> 5'-Methylthioadenosine + Spermidine (R01920, EC 2.5.1.16). Catalysed by spermidine synthase: speE (AELL_0155).

## Reaction sequence 59 (genes listed for only part of it)
1. Tetrahydrofolate <=> 5,10-Methylenetetrahydrofolate. 5,10-Methylenetetrahydrofolate + Glycine + H2O <=> Tetrahydrofolate + L-Serine (R00945, EC 2.1.2.1). Catalysed by glycine hydroxymethyltransferase: glyA1 (AELL_0834), glyA2 (AELL_1848).
2. 5,10-Methylenetetrahydrofolate <=> 5,10-Methenyltetrahydrofolate. 5,10-Methylenetetrahydrofolate + NADP+ <=> 5,10-Methenyltetrahydrofolate + NADPH (R01220, EC 1.5.1.5). Catalysed by methylenetetrahydrofolate dehydrogenase (NADP+) / methenyltetrahydrofolate cyclohydrolase: folD (AELL_0818).
3. 5,10-Methenyltetrahydrofolate <=> 10-Formyltetrahydrofolate. 5,10-Methenyltetrahydrofolate + H2O <=> 10-Formyltetrahydrofolate + H+ (R01655, EC 3.5.4.9). Catalysed by methylenetetrahydrofolate dehydrogenase (NADP+) / methenyltetrahydrofolate cyclohydrolase: folD.
4. 10-Formyltetrahydrofolate <=> Tetrahydrofolate. Reaction R00943. No gene is listed for this step.

## Reaction sequence 60 (genes listed for only part of it)
1. Sulfate <=> Adenylyl sulfate. ATP + Sulfate <=> Diphosphate + Adenylyl sulfate (R00529, EC 2.7.7.4). Catalysed by sulfate adenylyltransferase subunit 1: cysN (AELL_2815); sulfate adenylyltransferase subunit 2: cysD (AELL_2814).
2. Adenylyl sulfate <=> 3'-Phosphoadenylyl sulfate. Reaction R00509. No gene is listed for this step.
3. 3'-Phosphoadenylyl sulfate <=> Sulfite. Thioredoxin + 3'-Phosphoadenylyl sulfate <=> Thioredoxin disulfide + Sulfite + Adenosine 3',5'-bisphosphate (R02021, EC 1.8.4.8). Catalysed by phosphoadenosine phosphosulfate reductase: cysH (AELL_2813).
4. Sulfite <=> Hydrogen sulfide. Hydrogen sulfide + 6 Oxidized ferredoxin + 3 H2O <=> Sulfite + 6 Reduced ferredoxin + 6 H+ (R00859, EC 1.8.7.1). Catalysed by sulfite reductase (ferredoxin): nirA (AELL_2499), cysI (AELL_2816).

## Reaction sequence 61 (genes listed for only part of it)
1. Pyruvate <=> (R)-2-Methylmalate. Reaction R07399. No gene is listed for this step.
2. (R)-2-Methylmalate <=> 2-Methylmaleate. (R)-2-Methylmalate <=> 2-Methylmaleate + H2O (R03896, EC 4.2.1.35). Catalysed by 3-isopropylmalate/(R)-2-methylmalate dehydratase large subunit: leuC; 3-isopropylmalate/(R)-2-methylmalate dehydratase small subunit: leuD.
3. 2-Methylmaleate <=> D-erythro-3-Methylmalate. 2-Methylmaleate + H2O <=> D-erythro-3-Methylmalate (R03898, EC 4.2.1.35). Catalysed by 3-isopropylmalate/(R)-2-methylmalate dehydratase large subunit: leuC; 3-isopropylmalate/(R)-2-methylmalate dehydratase small subunit: leuD.
4. D-erythro-3-Methylmalate <=> 2-Oxobutanoate. 2-Oxobutanoate + CO2 + NADH + H+ <=> D-erythro-3-Methylmalate + NAD+ (R00994, EC 1.1.1.85). Catalysed by 3-isopropylmalate dehydrogenase: leuB.

## Reaction sequence 62 (genes listed for only part of it)
1. D-Glucose 1-phosphate <=> dTDP-glucose. dTTP + D-Glucose 1-phosphate <=> Diphosphate + dTDP-glucose (R02328, EC 2.7.7.24). Catalysed by glucose-1-phosphate thymidylyltransferase: AELL_2273.
2. dTDP-glucose <=> dTDP-4-oxo-6-deoxy-D-glucose. dTDP-glucose <=> dTDP-4-oxo-6-deoxy-D-glucose + H2O (R06513, EC 4.2.1.46). Catalysed by dTDP-glucose 4,6-dehydratase: AELL_2272.
3. dTDP-4-oxo-6-deoxy-D-glucose <=> dTDP-4-dehydro-beta-L-rhamnose (R06514, EC 5.1.3.13). Catalysed by dTDP-4-dehydrorhamnose 3,5-epimerase: AELL_2256.
4. dTDP-4-dehydro-beta-L-rhamnose <=> dTDP-L-rhamnose. Reaction R02777. No gene is listed for this step.

## Reaction sequence 63 (genes listed for only part of it)
1. D-Glucose 1-phosphate <=> CDP-glucose. CTP + D-Glucose 1-phosphate <=> Diphosphate + CDP-glucose (R00956, EC 2.7.7.33). Catalysed by glucose-1-phosphate cytidylyltransferase: AELL_2676.
2. CDP-glucose <=> CDP-4-dehydro-6-deoxy-D-glucose. CDP-glucose <=> CDP-4-dehydro-6-deoxy-D-glucose + H2O (R02426, EC 4.2.1.45). Catalysed by CDP-glucose 4,6-dehydratase: AELL_2675.
3. CDP-4-dehydro-6-deoxy-D-glucose <=> CDP-4-dehydro-3,6-dideoxy-D-glucose. Reaction R03391 or R03392. No gene is listed for this step.

The pathway described above: Metabolic pathways - Arcobacter ellisii
KEGG pathway aell01100
